Glycine, serine and threonine metabolism - Helicobacter pylori Lithuania75
KEGG pathway hph00260
Organism: Helicobacter pylori Lithuania75 (Prokaryotes > Bacteria > Campylobacterota > Helicobacter)
Projected from a reference pathway through KEGG orthologs, so not all of it need apply to this organism.
Class: Metabolism > Amino acid metabolism

Threonine biosynthesis, aspartate => homoserine => threonine (module M00018, complete in this genome)
(1) L-Aspartate => 4-Phospho-L-aspartate. ATP + L-Aspartate <=> ADP + 4-Phospho-L-aspartate (R00480, EC 2.7.2.4). Catalysed by aspartate kinase: HPLT_06150.
(2) 4-Phospho-L-aspartate => L-Aspartate 4-semialdehyde. L-Aspartate 4-semialdehyde + Orthophosphate + NADP+ <=> 4-Phospho-L-aspartate + NADPH + H+ (R02291, EC 1.2.1.11). Catalysed by aspartate-semialdehyde dehydrogenase: HPLT_05940.
(3) L-Aspartate 4-semialdehyde <=> L-Homoserine. L-Homoserine + NAD+ <=> L-Aspartate 4-semialdehyde + NADH + H+ (R01773, EC 1.1.1.3). Catalysed by homoserine dehydrogenase: HPLT_04160. Alternatively: L-Homoserine + NADP+ <=> L-Aspartate 4-semialdehyde + NADPH + H+ (R01775, EC 1.1.1.3). Catalysed by homoserine dehydrogenase: HPLT_04160.
(4) L-Homoserine => O-Phospho-L-homoserine. ATP + L-Homoserine <=> ADP + O-Phospho-L-homoserine (R01771, EC 2.7.1.39). Catalysed by homoserine kinase: HPLT_02050.
(5) O-Phospho-L-homoserine => L-Threonine. O-Phospho-L-homoserine + H2O <=> L-Threonine + Orthophosphate (R01466, EC 4.2.3.1). Catalysed by threonine synthase: HPLT_00530.

Serine biosynthesis, glycerate-3P => serine (module M00020, partly present)
(1) 3-Phospho-D-glycerate <=> 3-Phosphonooxypyruvate. 3-Phospho-D-glycerate + NAD+ <=> 3-Phosphonooxypyruvate + NADH + H+ (R01513, EC 1.1.1.95). Catalysed by D-3-phosphoglycerate dehydrogenase / 2-oxoglutarate reductase: HPLT_05230.
(2) 3-Phosphonooxypyruvate <=> O-Phospho-L-serine. Reaction R04173. No gene is listed for this step.
(3) O-Phospho-L-serine => L-Serine. O-Phospho-L-serine + H2O <=> L-Serine + Orthophosphate (R00582, EC 3.1.3.3). Catalysed by phosphoserine phosphatase: HPLT_03260.

Further reactions
  Glycine <=> L-Serine. 5,10-Methylenetetrahydrofolate + Glycine + H2O <=> Tetrahydrofolate + L-Serine (R00945, EC 2.1.2.1). Catalysed by glycine hydroxymethyltransferase: HPLT_00960.
  L-Serine => Pyruvate. L-Serine <=> Pyruvate + Ammonia (R00220, EC 4.3.1.17). Catalysed by L-serine dehydratase: HPLT_00695.
  L-Allothreonine => L-2-Amino-3-oxobutanoic acid. L-Allothreonine + NADP+ <=> L-2-Amino-3-oxobutanoic acid + NADPH + H+ (R10851, EC 1.1.1.381). Catalysed by 3-hydroxy acid dehydrogenase / malonic semialdehyde reductase: HPLT_05430.
  L-Serine => Phosphatidylserine. CDP-diacylglycerol + L-Serine <=> CMP + Phosphatidylserine (R01800, EC 2.7.8.8). Catalysed by CDP-diacylglycerol---serine O-phosphatidyltransferase: HPLT_01945.
  L-Serine => L-Tryptophan. L-Serine + Indoleglycerol phosphate <=> L-Tryptophan + D-Glyceraldehyde 3-phosphate + H2O (R02722, EC 4.2.1.20). Catalysed by tryptophan synthase alpha chain: trpA (HPLT_06415); tryptophan synthase beta chain: HPLT_06420.
  2-Phospho-D-glycerate <=> 3-Phospho-D-glycerate (R01518, EC 5.4.2.12). Catalysed by 2,3-bisphosphoglycerate-independent phosphoglycerate mutase: HPLT_04950.

Modules complete in this genome
  Threonine biosynthesis, aspartate => homoserine => threonine (M00018)
